Pathway: Glycine, serine and threonine metabolism - Synechococcus sp. CC9605
KEGG pathway syd00260
Organism: Synechococcus sp. CC9605 (Prokaryotes > Bacteria > Cyanobacteriota > Synechococcus)
Genes are placed on KEGG's reference pathway by orthology. The organism may not use every step.
Class: Metabolism > Amino acid metabolism

Serine is derived from 3-phospho-D-glycerate, an intermediate of glycolysis, and glycine is derived from serine. Threonine is an essential amino acid, which animals cannot synthesize. In bacteria and plants, threonine is derived from aspartate.

Threonine biosynthesis, aspartate => homoserine => threonine (module M00018, complete in this genome)
(1) L-Aspartate => 4-Phospho-L-aspartate. ATP + L-Aspartate <=> ADP + 4-Phospho-L-aspartate (R00480, EC 2.7.2.4). Catalysed by aspartate kinase: Syncc9605_0071.
(2) 4-Phospho-L-aspartate => L-Aspartate 4-semialdehyde. L-Aspartate 4-semialdehyde + Orthophosphate + NADP+ <=> 4-Phospho-L-aspartate + NADPH + H+ (R02291, EC 1.2.1.11). Catalysed by aspartate-semialdehyde dehydrogenase: Syncc9605_0067.
(3) L-Aspartate 4-semialdehyde <=> L-Homoserine. L-Homoserine + NAD+ <=> L-Aspartate 4-semialdehyde + NADH + H+ (R01773, EC 1.1.1.3). Catalysed by homoserine dehydrogenase: Syncc9605_1957. Alternatively: L-Homoserine + NADP+ <=> L-Aspartate 4-semialdehyde + NADPH + H+ (R01775, EC 1.1.1.3). Catalysed by homoserine dehydrogenase: Syncc9605_1957.
(4) L-Homoserine => O-Phospho-L-homoserine. ATP + L-Homoserine <=> ADP + O-Phospho-L-homoserine (R01771, EC 2.7.1.39). Catalysed by homoserine kinase: Syncc9605_1031.
(5) O-Phospho-L-homoserine => L-Threonine. O-Phospho-L-homoserine + H2O <=> L-Threonine + Orthophosphate (R01466, EC 4.2.3.1). Catalysed by threonine synthase: Syncc9605_2695.

Glycine cleavage system (module M00621, complete in this genome)
(1) Glycine + Lipoylprotein <=> [Protein]-S8-aminomethyldihydrolipoyllysine + CO2 (R03425, EC 1.4.4.2). Catalysed by glycine cleavage system P protein (glycine dehydrogenase): Syncc9605_2538.
(2) [Protein]-S8-aminomethyldihydrolipoyllysine + Tetrahydrofolate <=> Dihydrolipoylprotein + 5,10-Methylenetetrahydrofolate + Ammonia (R04125, EC 2.1.2.10). Catalysed by glycine cleavage system T protein (aminomethyltransferase): Syncc9605_2594.
(3) Dihydrolipoylprotein => Lipoylprotein. Dihydrolipoylprotein + NAD+ <=> Lipoylprotein + NADH + H+ (R03815, EC 1.8.1.4). Catalysed by dihydrolipoyl dehydrogenase: Syncc9605_0869.
(4) From the substrate of step 2: Glycine + Tetrahydrofolate => Ammonia + 5,10-Methylenetetrahydrofolate. Glycine + Tetrahydrofolate + NAD+ <=> 5,10-Methylenetetrahydrofolate + Ammonia + CO2 + NADH + H+ (R01221, EC 1.4.1.27). Catalysed by glycine cleavage system P protein (glycine dehydrogenase): Syncc9605_2538; dihydrolipoyl dehydrogenase: Syncc9605_0869; glycine cleavage system T protein (aminomethyltransferase): Syncc9605_2594; glycine cleavage system H protein: Syncc9605_2539.

Further reactions
Glycine <=> L-Serine. 5,10-Methylenetetrahydrofolate + Glycine + H2O <=> Tetrahydrofolate + L-Serine (R00945, EC 2.1.2.1). Catalysed by glycine hydroxymethyltransferase: Syncc9605_0253.
L-Serine => Pyruvate. L-Serine <=> Pyruvate + Ammonia (R00220, EC 4.3.1.19). Catalysed by threonine dehydratase: Syncc9605_1431.
3-Phospho-D-glycerate <=> 3-Phosphonooxypyruvate. 3-Phospho-D-glycerate + NAD+ <=> 3-Phosphonooxypyruvate + NADH + H+ (R01513, EC 1.1.1.95). Catalysed by D-3-phosphoglycerate dehydrogenase / 2-oxoglutarate reductase: Syncc9605_2150.
L-Cystathionine <=> L-Cysteine. L-Cystathionine + H2O <=> L-Cysteine + Ammonia + 2-Oxobutanoate (R01001, EC 4.4.1.1). Catalysed by cystathionine gamma-lyase: Syncc9605_1994.
Glycine <=> Glyoxylate. Glycine + 2-Oxoglutarate <=> Glyoxylate + L-Glutamate (R00372, EC 2.6.1.44). Catalysed by alanine-glyoxylate transaminase / serine-glyoxylate transaminase / serine-pyruvate transaminase: Syncc9605_1207.
L-Threonine => 2-Oxobutanoate. L-Threonine <=> 2-Oxobutanoate + Ammonia (R00996, EC 4.3.1.19). Catalysed by threonine dehydratase: Syncc9605_1431.
L-Serine <=> Hydroxypyruvate. L-Serine + Pyruvate <=> Hydroxypyruvate + L-Alanine (R00585, EC 2.6.1.51). Catalysed by alanine-glyoxylate transaminase / serine-glyoxylate transaminase / serine-pyruvate transaminase: Syncc9605_1207.
L-Serine <=> Glycine. L-Serine + Glyoxylate <=> Hydroxypyruvate + Glycine (R00588, EC 2.6.1.45). Catalysed by alanine-glyoxylate transaminase / serine-glyoxylate transaminase / serine-pyruvate transaminase: Syncc9605_1207.
L-Serine => L-Tryptophan. L-Serine + Indoleglycerol phosphate <=> L-Tryptophan + D-Glyceraldehyde 3-phosphate + H2O (R02722, EC 4.2.1.20). Catalysed by tryptophan synthase alpha chain: Syncc9605_0990; tryptophan synthase beta chain: Syncc9605_2418.
D-Glycerate => 3-Phospho-D-glycerate. ATP + D-Glycerate <=> ADP + 3-Phospho-D-glycerate (R01514, EC 2.7.1.31). Catalysed by D-glycerate 3-kinase: Syncc9605_1321.
2-Phospho-D-glycerate <=> 3-Phospho-D-glycerate (R01518, EC 5.4.2.12). Catalysed by 2,3-bisphosphoglycerate-independent phosphoglycerate mutase: Syncc9605_2164.

Modules complete in this genome
Threonine biosynthesis, aspartate => homoserine => threonine (M00018)
Glycine cleavage system (M00621)
